Clostridium_sp_M62 (aitorres2/Analysis-of-Metabolic-Interactions-in-a-Synthetic-Consortium-Including-Butyrogenic-Gut-Microbes): L-aspartate biosynthesis
Organism: an organism or community that the file does not name
7 reactions and 3 genes.

1. L-Aspartate:2-oxoglutarate aminotransferase, EC 2.6.1.1
   2-Oxoglutarate + L-Aspartate ⇌ L-Glutamate + Oxaloacetate  (cytosol)
   Genes: contig_23_4476_5639 or contig_24_126444_125323 or contig_35_18967_17864

2. L-Phenylalanine:2-oxoglutarate aminotransferase, EC 2.6.1.1, 2.6.1.57, 2.6.1.27
   2-Oxoglutarate + L-Phenylalanine ⇌ L-Glutamate + Phenylpyruvate  (cytosol)
   Genes: contig_23_4476_5639 or contig_24_126444_125323 or contig_35_18967_17864

3. L-Tyrosine:2-oxoglutarate aminotransferase, EC 2.6.1.1
   2-Oxoglutarate + L-Tyrosine ⇌ L-Glutamate + p-hydroxyphenylpyruvate  (cytosol)
   Genes: contig_23_4476_5639 or contig_24_126444_125323 or contig_35_18967_17864

4. L-Cysteine:2-oxoglutarate aminotransferase, EC 2.6.1.1
   2-Oxoglutarate + L-Cysteine ⇌ L-Glutamate + Mercaptopyruvate  (cytosol)
   Genes: contig_23_4476_5639 or contig_24_126444_125323 or contig_35_18967_17864

5. L-Cysteate:2-oxoglutarate aminotransferase, EC 2.6.1.1
   2-Oxoglutarate + L-Cysteate ⇌ L-Glutamate + 3-Sulfopyruvate  (cytosol)
   Genes: contig_23_4476_5639 or contig_24_126444_125323 or contig_35_18967_17864

6. 3-Sulfino-L-alanine:2-oxoglutarate aminotransferase, EC 2.6.1.1
   2-Oxoglutarate + 3-Sulfinoalanine ⇌ L-Glutamate + 3-Sulfinopyruvate  (cytosol)
   Genes: contig_23_4476_5639 or contig_24_126444_125323 or contig_35_18967_17864

7. L-erythro-4-Hydroxyglutamate:2-oxoglutarate aminotransferase, EC 2.6.1.1
   2-Oxoglutarate + (2S,4R)-2-amino-4-hydroxypentanedioate ⇌ L-Glutamate + (2R)-2-hydroxy-4-oxopentanedioate  (cytosol)
   Genes: contig_23_4476_5639 or contig_24_126444_125323 or contig_35_18967_17864